Nucleotide Metabolism in an organism or community that the file does not name
Subsystem of SRR9220096.asm1 (Gibbons-Lab/2021_microbiome_course_data), a genome-scale metabolic model of an organism or community that the file does not name. It holds 19 reactions and 12 genes.
The model file names no subsystems; reactions are grouped by the subsystem or pathway that their identifiers have in BiGG, VMH, KEGG or MetaCyc, so a group may be only a fragment of its pathway.

reaction | equation | compartment | EC | gene rule | PMID
ADK2: Adenylate kinase (Inorganic triphosphate) | AMP + Inorganic triphosphate <-> ADP + Diphosphate | cytosol | 2.7.4.3 | k141_26_23 | -
ADK2_1: Adenylate kinase (Inorganic triphosphate) | AMP + Inorganic triphosphate <-> ADP + Diphosphate | cytosol | - | k141_26_23 | -
AIRC4: NCAIR synthetase and NCAIR mutase | 5-amino-1-(5-phospho-D-ribosyl)imidazole + ATP + Bicarbonate -> 5-amino-1-(5-phospho-D-ribosyl)imidazole-4-carboxylate + ADP + H+ + Phosphate | cytosol | - | k141_7_17 | -
CBMKr2: Carbamate kinase | ATP + CO2 + Ammonium -> ADP + Carbamoyl phosphate + 2 H+ | cytosol | - | k141_72_36 | -
CTPS1: CTP synthase  NH3 | ATP + Ammonium + UTP -> ADP + CTP + 2 H+ + Phosphate | cytosol | 6.3.4.2 | k141_53_6 | -
CYTK11_1: Cytidylate kinase (dCMP,dGTP) | Cytidine + DGTP <-> CMP + DGDP + H+ | cytosol | - | - | -
DHORD6: Dihydoorotic acid dehydrogenase NAD | (S)-Dihydroorotate + NAD+ -> H+ + NADH + Orotate | cytosol | - | k141_2_6 | -
DRBK_1: Deoxyribokinase | ATP + Deoxyribose -> 2-Deoxy-D-ribose 5-phosphate + ADP + H+ | cytosol | - | k141_72_103 | -
DUTPDP_1: DUTP diphosphatase | DUTP + H2O -> DUMP + Diphosphate + H+ | cytosol | - | k141_2_49 | -
GLUTRS_3: Glutamyl-tRNA synthetase | ATP + L-Glutamate + TRNA (Glu) -> AMP + L-Glutamyl-tRNA(Glu) + Diphosphate | cytosol | - | k141_43_18 | -
MCSNAH: 5-Methylcytosine aminohydrolase | 5-Methylcytosine + H2O + H+ -> Ammonium + Thymine | cytosol | 3.5.4.1 | k141_45_63 | -
NADKd: NAD kinase dTTP | DTTP + NAD+ <-> DTDP + NADP+ + H+ | cytosol | - | k141_41_7 | -
NTPP10_1: Nucleoside triphosphate pyrophosphorylase (ditp) | DITP(4-) + H2O -> DIMP C10H12N4O7P + Diphosphate + H+ | cytosol | - | k141_44_59 | -
NTPP11_1: Nucleoside triphosphate pyrophosphorylase (xtp) | H2O + XTP -> Diphosphate + Xanthosine 5'-phosphate + H+ | cytosol | - | k141_44_59 | -
NTPP1_1: Nucleoside triphosphate pyrophosphorylase (dgtp) | DGTP + H2O -> DGMP + Diphosphate + H+ | cytosol | - | k141_44_59 | -
NTPP2_1: Nucleoside triphosphate pyrophosphorylase (gtp) | GTP + H2O -> GMP + Diphosphate + H+ | cytosol | - | k141_44_59 | -
NTPP8_1: Nucleoside triphosphate pyrophosphorylase (utp) | H2O + UTP -> Diphosphate + UMP + H+ | cytosol | - | k141_44_59 | -
NTPP9_1: Nucleoside triphosphate pyrophosphorylase (itp) | H2O + ITP -> IMP + Diphosphate + H+ | cytosol | - | k141_44_59 | -
UUPP: ITP cytidine 5'-phosphotransferase | Cytidine + ITP -> CMP + IDP + H+ | cytosol | - | k141_20_18 | -